Transport, Outer Membrane in an organism or community that the file does not name
Subsystem of SRR9274942.asm1 (Gibbons-Lab/2021_microbiome_course_data), a genome-scale metabolic model of an organism or community that the file does not name. It holds 19 reactions.
The model file names no subsystems; reactions are grouped by the subsystem or pathway that their identifiers have in BiGG, VMH, KEGG or MetaCyc, so a group may be only a fragment of its pathway.

reaction | equation | compartment | EC | gene rule | PMID
14GLUCANtexi: 1,4-alpha-D-glucan transport via diffusion (extracellular to periplasm) irreversible | 1,4-alpha-D-glucan [extracellular space] => 1,4-alpha-D-glucan [periplasm] | several | 2.4.1.161 | - | -
25DKGLCNtex: 2 5 diketo D gluconate transport via diffusion  extracellular to periplasm | 2,5-diketo-D-gluconate [extracellular space] <=> 2,5-diketo-D-gluconate [periplasm] | several | - | - | -
2DHGLCNtex: Ketogluconate transport via diffusion  extracellular to periplasm | 2-Dehydro-D-gluconate [extracellular space] <=> 2-Dehydro-D-gluconate [periplasm] | several | - | - | -
3_4DHBZt2: Protocatechuate outher membrane transport | 3,4-Dihydroxybenzoate [extracellular space] <=> 3,4-Dihydroxybenzoate [periplasm] | several | - | - | -
4HBZtex: 4-Hydroxybenzoate transport (extracellular) | 4-Hydroxybenzoate [extracellular space] <=> 4-Hydroxybenzoate [periplasm] | several | - | - | -
BZALCtex: Benzyl alcohol transport via diffusion (extraorganism to periplasm) | Benzyl alcohol [periplasm] <=> Benzyl alcohol [extracellular space] | several | - | - | -
CARNtex: L Carnosine transport via diffusion  extracellular to periplasm | L-Carnosine [extracellular space] <=> L-Carnosine [periplasm] | several | - | - | -
COt_1: Co transport via diffusion (extracellular to periplasm) | Carbon monoxide [extracellular space] <=> Carbon monoxide [periplasm] | several | - | none (spontaneous) | -
CREATtex: Creatine transport via diffusion  extracellular to periplasm | Creatine cytosol [extracellular space] <=> Creatine cytosol [periplasm] | several | - | - | -
FE3DCITtonex: Ferric-dicitrate transport via ton system (extracellular) | Fe(III)dicitrate [extracellular space] + H+ [periplasm] => Fe(III)dicitrate [periplasm] + H+ [cytosol] | several | - | - | -
FEENTERtonex: Fe-enterobactin transport via ton system (extracellular) | Fe-enterobactin [extracellular space] + H+ [periplasm] => Fe-enterobactin [periplasm] + H+ [cytosol] | several | - | - | -
GLUTARtex: Glutarate transport via diffusion  extracellular to periplasm | Glutarate [extracellular space] <=> Glutarate [periplasm] | several | - | - | -
MALTtexi: MaltoseMaltotriose transport via diffusion (extracellular to periplasm) irreversible | Maltose [extracellular space] => Maltose [periplasm] | several | - | - | -
PEALtex: Phenylethanol transport difusion | Phenylethyl alcohol [extracellular space] <=> Phenylethyl alcohol [periplasm] | several | - | - | -
RHA101tex: R 3 Hydroxy acid transport diffusion C101  extracellular to periplasm | 3 Hydroxy 4Z decenic acid [periplasm] <=> 3 Hydroxy 4Z decenic acid [extracellular space] | several | - | - | -
RHA80tex: R 3 Hydroxy acid transport diffusion C80  extracellular to periplasm | 3 hydroxyoctanoic acid [periplasm] <=> 3 hydroxyoctanoic acid [extracellular space] | several | - | - | -
SALCHS4FEtonex: Salmochelin S4 Fe III transport via ton system extracellular | H+ [periplasm] + Salmochelin-S4-Fe-III [extracellular space] => H+ [cytosol] + Salmochelin-S4-Fe-III [periplasm] | several | - | - | -
TNTtex: Trinitrotoluene transport via diffusion  extracellular to periplasm  irreversible | 2 4 6 Trinitrotoluene [extracellular space] => 2 4 6 Trinitrotoluene [periplasm] | several | - | - | -
URItex: Uridine transport via diffusion (extracellular to periplasm) | Uridine [extracellular space] <=> Uridine [periplasm] | several | - | - | -